# Microbial metabolism in diverse environments - Psychrobacter sp. KH172YL61
KEGG pathway pky01120
Organism: Psychrobacter sp. KH172YL61 (Prokaryotes > Bacteria > other Gammaproteobacteria > Psychrobacter)
Projected from a reference pathway through KEGG orthologs, so not all of it need apply to this organism.
Class: Pathway map

Phosphate acetyltransferase-acetate kinase pathway, acetyl-CoA => acetate (module M00579, complete in this genome):
1) Acetyl-CoA <=> Acetyl phosphate. Acetyl-CoA + Orthophosphate <=> CoA + Acetyl phosphate (R00230, EC 2.3.1.8). Catalysed by phosphate acetyltransferase: PKHYL_03540.
2) Acetyl phosphate <=> Acetate. ATP + Acetate <=> ADP + Acetyl phosphate (R00315, EC 2.7.2.1). Catalysed by acetate kinase: PKHYL_03570.

Reductive citrate cycle (Arnon-Buchanan cycle) (module M00173, partly present):
1) Acetyl-CoA <=> Pyruvate. Reaction R01196 or R10866. No gene is listed for this step.
2) Pyruvate <=> Phosphoenolpyruvate. ATP + Pyruvate + H2O <=> AMP + Phosphoenolpyruvate + Orthophosphate (R00199, EC 2.7.9.2). Catalysed by pyruvate, water dikinase: ppsA (PKHYL_25520).
3) Phosphoenolpyruvate <=> Oxaloacetate. Reaction R00345. No gene is listed for this step.
4) Oxaloacetate <=> (S)-Malate. (S)-Malate + NAD+ <=> Oxaloacetate + NADH + H+ (R00342, EC 1.1.1.37). Catalysed by malate dehydrogenase: mdh (PKHYL_33690).
5) (S)-Malate <=> Fumarate. (S)-Malate <=> Fumarate + H2O (R01082, EC 4.2.1.2). Catalysed by fumarate hydratase, class II: fumC (PKHYL_08970).
6) Fumarate <=> Succinate. Quinone + Succinate <=> Hydroquinone + Fumarate (R02164, EC 1.3.5.1). Catalysed by succinate dehydrogenase flavoprotein subunit: sdhA (PKHYL_01720); succinate dehydrogenase cytochrome b subunit: sdhC (PKHYL_01680); succinate dehydrogenase membrane anchor subunit: sdhD (PKHYL_01690).
7) Succinate <=> Succinyl-CoA. ATP + Succinate + CoA <=> ADP + Orthophosphate + Succinyl-CoA (R00405, EC 6.2.1.5). Catalysed by succinyl-CoA synthetase alpha subunit: sucD (PKHYL_01830); succinyl-CoA synthetase beta subunit: sucC (PKHYL_01810).
8) Succinyl-CoA <=> 2-Oxoglutarate. Reaction R01197. No gene is listed for this step.
9) 2-Oxoglutarate <=> Isocitrate. Isocitrate + NADP+ <=> 2-Oxoglutarate + CO2 + NADPH + H+ (R00267, EC 1.1.1.42). Catalysed by isocitrate dehydrogenase: icd (PKHYL_05070).
10) Isocitrate <=> cis-Aconitate. Isocitrate <=> cis-Aconitate + H2O (R01900, EC 4.2.1.3). Catalysed by aconitate hydratase 2 / 2-methylisocitrate dehydratase: PKHYL_13060; aconitate hydratase A / 2-methylisocitrate dehydratase: PKHYL_39380, PKHYL_39390.
11) cis-Aconitate <=> Citrate. Citrate <=> cis-Aconitate + H2O (R01325, EC 4.2.1.3). Catalysed by aconitate hydratase 2 / 2-methylisocitrate dehydratase: PKHYL_13060; aconitate hydratase A / 2-methylisocitrate dehydratase: PKHYL_39380, PKHYL_39390.
12) Citrate <=> (3S)-Citryl-CoA. Reaction R01322. No gene is listed for this step.
13) (3S)-Citryl-CoA <=> Oxaloacetate + Acetyl-CoA. Reaction R00354. No gene is listed for this step.

Reductive pentose phosphate cycle (Calvin cycle) (module M00165, partly present):
1) CO2 + D-Ribulose 1,5-bisphosphate <=> 3-Phospho-D-glycerate. Reaction R00024. No gene is listed for this step.
2) 3-Phospho-D-glycerate <=> 3-Phospho-D-glyceroyl phosphate. ATP + 3-Phospho-D-glycerate <=> ADP + 3-Phospho-D-glyceroyl phosphate (R01512, EC 2.7.2.3). Catalysed by phosphoglycerate kinase: pgk (PKHYL_12300).
3) 3-Phospho-D-glyceroyl phosphate <=> D-Glyceraldehyde 3-phosphate. D-Glyceraldehyde 3-phosphate + Orthophosphate + NAD+ <=> 3-Phospho-D-glyceroyl phosphate + NADH + H+ (R01061, EC 1.2.1.12). Catalysed by glyceraldehyde 3-phosphate dehydrogenase (phosphorylating): epD (PKHYL_09780), PKHYL_28170.
4) D-Glyceraldehyde 3-phosphate <=> Glycerone phosphate (R01015, EC 5.3.1.1). Catalysed by triosephosphate isomerase (TIM): tpiA (PKHYL_01120).
5) D-Glyceraldehyde 3-phosphate + Glycerone phosphate <=> D-Fructose 1,6-bisphosphate. D-Fructose 1,6-bisphosphate <=> Glycerone phosphate + D-Glyceraldehyde 3-phosphate (R01068, EC 4.1.2.13). Catalysed by fructose-bisphosphate aldolase, class I: PKHYL_01420; fructose-bisphosphate aldolase, class II: fba (PKHYL_12320).
6) D-Fructose 1,6-bisphosphate <=> D-Fructose 6-phosphate. D-Fructose 1,6-bisphosphate + H2O <=> D-Fructose 6-phosphate + Orthophosphate (R00762, EC 3.1.3.11). Catalysed by fructose-1,6-bisphosphatase I: fbp (PKHYL_31760).
7) D-Fructose 6-phosphate + D-Glyceraldehyde 3-phosphate <=> D-Erythrose 4-phosphate + D-Xylulose 5-phosphate. Reaction R01067. No gene is listed for this step.
8) D-Erythrose 4-phosphate + Glycerone phosphate <=> Sedoheptulose 1,7-bisphosphate. Sedoheptulose 1,7-bisphosphate <=> Glycerone phosphate + D-Erythrose 4-phosphate (R01829, EC 4.1.2.13). Catalysed by fructose-bisphosphate aldolase, class I: PKHYL_01420; fructose-bisphosphate aldolase, class II: fba.
9) From the product of step 7: D-Erythrose 4-phosphate + D-Fructose 6-phosphate <=> Sedoheptulose 7-phosphate + D-Glyceraldehyde 3-phosphate. Reaction R08575. No gene is listed for this step.
10) From the product of step 8: Sedoheptulose 1,7-bisphosphate <=> Sedoheptulose 7-phosphate. Reaction R01845. No gene is listed for this step.
11) Sedoheptulose 7-phosphate + D-Glyceraldehyde 3-phosphate <=> D-Ribose 5-phosphate + D-Xylulose 5-phosphate. Reaction R01641. No gene is listed for this step.
12) D-Ribose 5-phosphate <=> D-Ribulose 5-phosphate (R01056, EC 5.3.1.6). Catalysed by ribose 5-phosphate isomerase A: rpiA (PKHYL_18090).
13) From the product of step 11: D-Xylulose 5-phosphate <=> D-Ribulose 5-phosphate. D-Ribulose 5-phosphate <=> D-Xylulose 5-phosphate (R01529, EC 5.1.3.1). Catalysed by ribulose-phosphate 3-epimerase: rpe (PKHYL_32980).
14) D-Ribulose 5-phosphate <=> D-Ribulose 1,5-bisphosphate. Reaction R01523. No gene is listed for this step.

Methylcitrate cycle (module M00982, partly present):
1) Oxaloacetate + Propanoyl-CoA <=> 2-Methylcitrate. 2-Methylcitrate + CoA <=> Propanoyl-CoA + Oxaloacetate + H2O (R00931, EC 2.3.3.5). Catalysed by 2-methylcitrate synthase: PKHYL_20530.
2) 2-Methylcitrate <=> 2-Methyl-trans-aconitate. Reaction R11263. No gene is listed for this step.
3) 2-Methyl-trans-aconitate <=> (Z)-But-2-ene-1,2,3-tricarboxylate (R11264, EC 5.3.3.-). Catalysed by 2-methylaconitate isomerase: PKHYL_20610.
  Alternative to steps 2-3: 2-Methylcitrate <=> (Z)-But-2-ene-1,2,3-tricarboxylate. 2-Methylcitrate <=> (Z)-But-2-ene-1,2,3-tricarboxylate + H2O (R04424, EC 4.2.1.79). Catalysed by 2-methylcitrate dehydratase: PKHYL_20660.
4) (Z)-But-2-ene-1,2,3-tricarboxylate <=> (2S,3R)-3-Hydroxybutane-1,2,3-tricarboxylate. (2S,3R)-3-Hydroxybutane-1,2,3-tricarboxylate <=> (Z)-But-2-ene-1,2,3-tricarboxylate + H2O (R04425, EC 4.2.1.99). Catalysed by aconitate hydratase 2 / 2-methylisocitrate dehydratase: PKHYL_13060; aconitate hydratase A / 2-methylisocitrate dehydratase: PKHYL_39380, PKHYL_39390.
5) (2S,3R)-3-Hydroxybutane-1,2,3-tricarboxylate <=> Succinate. (2S,3R)-3-Hydroxybutane-1,2,3-tricarboxylate <=> Pyruvate + Succinate (R00409, EC 4.1.3.30). Catalysed by isocitrate/methylisocitrate lyase: PKHYL_09400; methylisocitrate lyase: prpB (PKHYL_20510).
6) Succinate <=> Fumarate. Reaction R02164 (sdhA, sdhC, sdhD), as in step 6 of module M00173.
7) Fumarate <=> (S)-Malate. Reaction R01082 (fumC), as in step 5 of module M00173.
8) (S)-Malate <=> Oxaloacetate. Reaction R00342 (mdh), as in step 4 of module M00173.

Assimilatory nitrate reduction, nitrate => ammonia (module M00531, partly present):
1) Nitrate <=> Nitrite. Nitrite + Acceptor + H2O <=> Nitrate + Reduced acceptor (R00798, EC 1.7.99.-). Catalysed by assimilatory nitrate reductase catalytic subunit: PKHYL_11210.
2) Nitrite <=> Ammonia. Ammonia + 3 NAD+ + 2 H2O <=> Nitrite + 3 NADH + 3 H+ (R00787, EC 1.7.1.15, 1.7.1.4). Catalysed by nitrite reductase (NADH) large subunit: PKHYL_11150; nitrite reductase (NADH) small subunit: nirD (PKHYL_11120); nitrite reductase [NAD(P)H] large subunit: PKHYL_11200. Alternatively: Ammonia + 3 NADP+ + 2 H2O <=> Nitrite + 3 NADPH + 3 H+ (R00789, EC 1.7.1.4). Catalysed by nitrite reductase [NAD(P)H] large subunit: PKHYL_11200.

Further reactions:
  Acetyl-CoA <=> Malonyl-CoA. ATP + Acetyl-CoA + HCO3- <=> ADP + Orthophosphate + Malonyl-CoA (R00742, EC 6.4.1.2). Catalysed by acetyl-CoA carboxylase, biotin carboxylase subunit: accC (PKHYL_22920); acetyl-CoA carboxylase carboxyl transferase subunit alpha: PKHYL_02690; acetyl-CoA carboxylase carboxyl transferase subunit beta: accD (PKHYL_07540); acetyl-CoA carboxylase biotin carboxyl carrier protein: accB (PKHYL_22910).
  Propenoyl-CoA <=> Propanoyl-CoA. Propanoyl-CoA + NADP+ <=> Propenoyl-CoA + NADPH + H+ (R00919, EC 1.3.1.-). Catalysed by acrylyl-CoA reductase (NADPH): PKHYL_00350.
  Acetoacetyl-CoA <=> Acetyl-CoA. 2 Acetyl-CoA <=> CoA + Acetoacetyl-CoA (R00238, EC 2.3.1.16, 2.3.1.9). Catalysed by acetyl-CoA C-acetyltransferase: PKHYL_04480, fadA_1 (PKHYL_15130); acetyl-CoA acyltransferase: fadA_2 (PKHYL_36500).
  Oxaloacetate + Acetyl-CoA <=> Citrate. Citrate + CoA <=> Acetyl-CoA + H2O + Oxaloacetate (R00351, EC 2.3.3.1, 2.3.3.5). Catalysed by citrate synthase: gltA (PKHYL_01670); 2-methylcitrate synthase: PKHYL_20530.
  Isocitrate <=> Oxalosuccinate. Isocitrate + NADP+ <=> Oxalosuccinate + NADPH + H+ (R01899, EC 1.1.1.42). Catalysed by isocitrate dehydrogenase: icd.
  Oxalosuccinate <=> 2-Oxoglutarate. Oxalosuccinate <=> 2-Oxoglutarate + CO2 (R00268, EC 1.1.1.42). Catalysed by isocitrate dehydrogenase: icd.
  2-Oxoglutarate <=> L-Glutamate. L-Glutamate + NADP+ + H2O <=> 2-Oxoglutarate + Ammonia + NADPH + H+ (R00248, EC 1.4.1.13). Catalysed by glutamate synthase (NADPH) large chain: PKHYL_35640.
  5-Oxopentanoate <=> Glutarate. 5-Oxopentanoate + NAD+ + H2O <=> Glutarate + NADH + H+ (R02401, EC 1.2.1.20). Catalysed by succinate-semialdehyde dehydrogenase / glutarate-semialdehyde dehydrogenase: PKHYL_09440, PKHYL_14340, PKHYL_14420.
  Glutaryl-CoA <=> Crotonoyl-CoA. Glutaryl-CoA + Electron-transferring flavoprotein <=> Crotonoyl-CoA + Reduced electron-transferring flavoprotein + CO2 (R02488, EC 1.3.8.6). Catalysed by glutaryl-CoA dehydrogenase: PKHYL_14300.
  D-Lysine <=> 6-Amino-2-oxohexanoate (R13034). Catalysed by D-lysine oxidase: PKHYL_25670.
  Glycine <=> L-Serine. 5,10-Methylenetetrahydrofolate + Glycine + H2O <=> Tetrahydrofolate + L-Serine (R00945, EC 2.1.2.1). Catalysed by glycine hydroxymethyltransferase: PKHYL_05150.
  Hydroxypyruvate <=> D-Glycerate. D-Glycerate + NAD+ <=> Hydroxypyruvate + NADH + H+ (R01388, EC 1.1.1.29). Catalysed by glycerate dehydrogenase: PKHYL_37490.
  D-Glycerate <=> 2-Phospho-D-glycerate. D-Glycerate + ATP <=> 2-Phospho-D-glycerate + ADP (R08572, EC 2.7.1.165). Catalysed by glycerate 2-kinase: glxK (PKHYL_25610).
  2-Phospho-D-glycerate <=> Phosphoenolpyruvate. 2-Phospho-D-glycerate <=> Phosphoenolpyruvate + H2O (R00658, EC 4.2.1.11). Catalysed by enolase 1/2/3: eno (PKHYL_09220).
  D-Fructose 6-phosphate <=> alpha-D-Glucose 6-phosphate. alpha-D-Glucose 6-phosphate <=> D-Fructose 6-phosphate (R13199, EC 5.3.1.9). Catalysed by glucose-6-phosphate isomerase: pgi (PKHYL_01850).
  alpha-D-Glucose 6-phosphate <=> beta-D-Glucose 6-phosphate (R02739, EC 5.3.1.9). Catalysed by glucose-6-phosphate isomerase: pgi.
  2-(1,2-Epoxy-1,2-dihydrophenyl)acetyl-CoA <=> 2-Oxepin-2(3H)-ylideneacetyl-CoA (R09837, EC 5.3.3.18). Catalysed by 2-(1,2-epoxy-1,2-dihydrophenyl)acetyl-CoA isomerase: fabM (PKHYL_13080).
  3-Oxo-5,6-dehydrosuberyl-CoA <=> 5-Carboxy-2-pentenoyl-CoA. 3-Oxo-5,6-dehydrosuberyl-CoA + CoA <=> 5-Carboxy-2-pentenoyl-CoA + Acetyl-CoA (R09839, EC 2.3.1.223). Catalysed by 2-(1,2-epoxy-1,2-dihydrophenyl)acetyl-CoA isomerase: fabM.
  (3S)-3-Hydroxyadipyl-CoA <=> 3-Oxoadipyl-CoA. (3S)-3-Hydroxyadipyl-CoA + NAD+ <=> 3-Oxoadipyl-CoA + NADH + H+ (R06941, EC 1.1.1.157). Catalysed by 3-hydroxybutyryl-CoA dehydrogenase: dcaH (PKHYL_21380).
  3-Oxoadipyl-CoA <=> Succinyl-CoA. Succinyl-CoA + Acetyl-CoA <=> CoA + 3-Oxoadipyl-CoA (R00829, EC 2.3.1.16). Catalysed by acetyl-CoA acyltransferase: fadA_2.
  Acetate <=> Acetyl-CoA. ATP + Acetate + CoA <=> AMP + Diphosphate + Acetyl-CoA (R00235, EC 6.2.1.1). Catalysed by acetyl-CoA synthetase: acsA (PKHYL_03120).
  10-Formyltetrahydrofolate <=> 5,10-Methenyltetrahydrofolate. 5,10-Methenyltetrahydrofolate + H2O <=> 10-Formyltetrahydrofolate + H+ (R01655, EC 3.5.4.9). Catalysed by methylenetetrahydrofolate dehydrogenase (NADP+) / methenyltetrahydrofolate cyclohydrolase: PKHYL_30190.
  5,10-Methenyltetrahydrofolate <=> 5,10-Methylenetetrahydrofolate. 5,10-Methylenetetrahydrofolate + NADP+ <=> 5,10-Methenyltetrahydrofolate + NADPH (R01220, EC 1.5.1.5). Catalysed by methylenetetrahydrofolate dehydrogenase (NADP+) / methenyltetrahydrofolate cyclohydrolase: PKHYL_30190.
  5,10-Methylenetetrahydrofolate <=> 5-Methyltetrahydrofolate. 5-Methyltetrahydrofolate + NAD+ <=> 5,10-Methylenetetrahydrofolate + NADH + H+ (R07168, EC 1.5.1.54). Catalysed by methylenetetrahydrofolate reductase (NADH): metF (PKHYL_18510).
  (2R)-3-Sulfolactate <=> 3-Sulfopyruvate. (2R)-3-Sulfolactate + NAD+ <=> 3-Sulfopyruvate + NADH + H+ (R07136, EC 1.1.1.37). Catalysed by malate dehydrogenase: mdh.
  L-Aspartate <=> 4-Phospho-L-aspartate. ATP + L-Aspartate <=> ADP + 4-Phospho-L-aspartate (R00480, EC 2.7.2.4). Catalysed by aspartate kinase: lysC (PKHYL_27430).
  5-Carboxymethyl-2-hydroxymuconate <=> 5-Carboxy-2-oxohept-3-enedioate (R04379, EC 5.3.3.10). Catalysed by 5-carboxymethyl-2-hydroxymuconate isomerase: PKHYL_02220.
  3-Oxopropanoate <=> Acetyl-CoA. 3-Oxopropanoate + CoA + NAD+ <=> Acetyl-CoA + CO2 + NADH + H+ (R00705, EC 1.2.1.18, 1.2.1.27). Catalysed by malonate-semialdehyde dehydrogenase (acetylating) / methylmalonate-semialdehyde dehydrogenase: mmsA (PKHYL_17250).
  3-Oxopropanoate <=> Acetyl-CoA. 3-Oxopropanoate + CoA + NADP+ <=> Acetyl-CoA + CO2 + NADPH + H+ (R00706, EC 1.2.1.18). Catalysed by malonate-semialdehyde dehydrogenase (acetylating) / methylmalonate-semialdehyde dehydrogenase: mmsA.
  (S)-Malate <=> Pyruvate + CO2. (S)-Malate + NADP+ <=> Pyruvate + CO2 + NADPH + H+ (R00216, EC 1.1.1.40). Catalysed by malate dehydrogenase (oxaloacetate-decarboxylating)(NADP+): maeB (PKHYL_16760).
  Sulfate <=> Adenylyl sulfate. ATP + Sulfate <=> Diphosphate + Adenylyl sulfate (R00529, EC 2.7.7.4). Catalysed by sulfate adenylyltransferase: sat (PKHYL_19600).
  3'-Phosphoadenylyl sulfate <=> Sulfite. Thioredoxin + 3'-Phosphoadenylyl sulfate <=> Thioredoxin disulfide + Sulfite + Adenosine 3',5'-bisphosphate (R02021, EC 1.8.4.8). Catalysed by phosphoadenosine phosphosulfate reductase: cysH (PKHYL_19550).
  Sulfite <=> Hydrogen sulfide. Hydrogen sulfide + 3 NADP+ + 3 H2O <=> Sulfite + 3 NADPH + 3 H+ (R00858, EC 1.8.1.2). Catalysed by sulfite reductase (NADPH) hemoprotein beta-component: PKHYL_19580.
  3-(Methylthio)propanoate <=> 3-(Methylthio)propanoyl-CoA. ATP + 3-(Methylthio)propanoate + CoA <=> AMP + Diphosphate + 3-(Methylthio)propanoyl-CoA (R10820, EC 6.2.1.44). Catalysed by 3-(methylthio)propionyl---CoA ligase: PKHYL_02970, PKHYL_16520, PKHYL_27240.
  Acetaldehyde <=> Acetate. Acetaldehyde + NAD+ + H2O <=> Acetate + NADH + H+ (R00710, EC 1.2.1.3). Catalysed by aldehyde dehydrogenase (NAD+): PKHYL_17100.
  Acetaldehyde <=> Acetate. Acetaldehyde + NADP+ + H2O <=> Acetate + NADPH + H+ (R00711, EC 1.2.1.-). Catalysed by aldehyde dehydrogenase: PKHYL_09760.
  Glycolate <=> Glyoxylate. Glycolate + NAD+ <=> Glyoxylate + NADH + H+ (R00717, EC 1.1.1.29). Catalysed by glycerate dehydrogenase: PKHYL_37490.
  Fumarate + Acetoacetate <=> 4-Fumarylacetoacetate. Acetoacetate + Fumarate <=> 4-Fumarylacetoacetate + H2O (R01364, EC 3.7.1.2). Catalysed by fumarylacetoacetase: hmgB (PKHYL_21830).
  (S)-Malate <=> Glyoxylate. (S)-Malate + CoA <=> Acetyl-CoA + H2O + Glyoxylate (R00472, EC 2.3.3.9). Catalysed by malate synthase: PKHYL_09120.
  Pyruvate <=> Acetyl-CoA. Pyruvate + CoA + NAD+ <=> Acetyl-CoA + CO2 + NADH + H+ (R00209, EC 1.2.1.104). Catalysed by dihydrolipoyl dehydrogenase: PKHYL_01800; pyruvate dehydrogenase E2 component (dihydrolipoyllysine-residue acetyltransferase): PKHYL_25150.
  Succinate semialdehyde <=> Succinate. Succinate semialdehyde + NAD+ + H2O <=> Succinate + NADH + H+ (R00713, EC 1.2.1.16). Catalysed by succinate-semialdehyde dehydrogenase / glutarate-semialdehyde dehydrogenase: PKHYL_09440, PKHYL_14340, PKHYL_14420.
  Succinate semialdehyde <=> Succinate. Succinate semialdehyde + NADP+ + H2O <=> Succinate + NADPH + H+ (R00714, EC 1.2.1.16, 1.2.1.79). Catalysed by succinate-semialdehyde dehydrogenase / glutarate-semialdehyde dehydrogenase: PKHYL_09440, PKHYL_14340, PKHYL_14420.
  (S)-3-Hydroxybutanoyl-CoA <=> Acetoacetyl-CoA. (S)-3-Hydroxybutanoyl-CoA + NADP+ <=> Acetoacetyl-CoA + NADPH + H+ (R01976, EC 1.1.1.157). Catalysed by 3-hydroxybutyryl-CoA dehydrogenase: dcaH.
  Adipyl-CoA <=> 5-Carboxy-2-pentenoyl-CoA. Adipyl-CoA + FAD <=> 5-Carboxy-2-pentenoyl-CoA + FADH2 (R06943, EC 1.3.99.-). Catalysed by acyl-CoA dehydrogenase: PKHYL_21410.
  L-Glutamate <=> L-Glutamine. 2 L-Glutamate + NADP+ <=> L-Glutamine + 2-Oxoglutarate + NADPH + H+ (R00114, EC 1.4.1.13). Catalysed by glutamate synthase (NADPH) large chain: PKHYL_35640.
  2-Oxoglutarate <=> Succinyl-CoA. 2-Oxoglutarate + CoA + NAD+ <=> Succinyl-CoA + CO2 + NADH + H+ (R08549, EC 1.2.1.105). Catalysed by 2-oxoglutarate dehydrogenase E1 component: PKHYL_01770; dihydrolipoyl dehydrogenase: PKHYL_01800; 2-oxoglutarate dehydrogenase E2 component (dihydrolipoamide succinyltransferase): sucB (PKHYL_01780).
  L-Glutamate <=> L-Glutamyl-tRNA(Glu). tRNA(Glu) + L-Glutamate + ATP <=> L-Glutamyl-tRNA(Glu) + Diphosphate + AMP (R05578, EC 6.1.1.17). Catalysed by glutamyl-tRNA synthetase: PKHYL_39260, PKHYL_39270.
  L-Glutamyl-tRNA(Glu) <=> (S)-4-Amino-5-oxopentanoate. L-Glutamyl-tRNA(Glu) + NADPH + H+ <=> (S)-4-Amino-5-oxopentanoate + tRNA(Glu) + NADP+ (R04109, EC 1.2.1.70). Catalysed by glutamyl-tRNA reductase: hemA (PKHYL_02910).
  (S)-4-Amino-5-oxopentanoate <=> 5-Aminolevulinate. 5-Aminolevulinate <=> (S)-4-Amino-5-oxopentanoate (R02272, EC 5.4.3.8). Catalysed by glutamate-1-semialdehyde 2,1-aminomutase: hemL (PKHYL_02670).
  5-Aminolevulinate <=> Porphobilinogen. 2 5-Aminolevulinate <=> Porphobilinogen + 2 H2O (R00036, EC 4.2.1.24). Catalysed by porphobilinogen synthase: PKHYL_11630.
  Porphobilinogen <=> Hydroxymethylbilane. 4 Porphobilinogen + H2O <=> Hydroxymethylbilane + 4 Ammonia (R00084, EC 2.5.1.61). Catalysed by hydroxymethylbilane synthase: hemC (PKHYL_01570).
  Isocitrate <=> Glyoxylate. Isocitrate <=> Succinate + Glyoxylate (R00479, EC 4.1.3.1). Catalysed by isocitrate/methylisocitrate lyase: PKHYL_09400.
  3-Phospho-D-glycerate <=> 3-Phosphonooxypyruvate. 3-Phospho-D-glycerate + NAD+ <=> 3-Phosphonooxypyruvate + NADH + H+ (R01513, EC 1.1.1.95). Catalysed by D-3-phosphoglycerate dehydrogenase / 2-oxoglutarate reductase: serA (PKHYL_06600).
  D-Ribose 5-phosphate <=> 5-Phospho-alpha-D-ribose 1-diphosphate. ATP + D-Ribose 5-phosphate <=> AMP + 5-Phospho-alpha-D-ribose 1-diphosphate (R01049, EC 2.7.6.1). Catalysed by ribose-phosphate pyrophosphokinase: prs (PKHYL_02830).
  L-Serine <=> O-Acetyl-L-serine. L-Serine + Acetyl-CoA <=> O-Acetyl-L-serine + CoA (R00586, EC 2.3.1.30). Catalysed by serine O-acetyltransferase: cysE (PKHYL_22050).
  L-Serine <=> 5,10-Methylenetetrahydromethanopterin. L-Serine + 5,6,7,8-Tetrahydromethanopterin <=> 5,10-Methylenetetrahydromethanopterin + Glycine + H2O (R09099, EC 2.1.2.1). Catalysed by glycine hydroxymethyltransferase: PKHYL_05150.
  2-Phospho-D-glycerate <=> 3-Phospho-D-glycerate (R01518, EC 5.4.2.12). Catalysed by 2,3-bisphosphoglycerate-independent phosphoglycerate mutase: gpmI (PKHYL_12160).
  alpha-D-Glucose 6-phosphate <=> beta-D-Fructose 6-phosphate (R02740, EC 5.3.1.9). Catalysed by glucose-6-phosphate isomerase: pgi.
  Maleylpyruvate <=> 3-Fumarylpyruvate (R03868, EC 5.2.1.4). Catalysed by maleylpyruvate isomerase: PKHYL_21870.
  S-(Hydroxymethyl)glutathione <=> S-Formylglutathione. S-(Hydroxymethyl)glutathione + NAD+ <=> S-Formylglutathione + NADH + H+ (R06983, EC 1.1.1.284). Catalysed by S-(hydroxymethyl)glutathione dehydrogenase / alcohol dehydrogenase: frmA (PKHYL_08260).
  S-Formylglutathione <=> Formate. S-Formylglutathione + H2O <=> Formate + Glutathione (R00527, EC 3.1.2.12). Catalysed by S-formylglutathione hydrolase: esd (PKHYL_33000).
  L-Aspartate 4-semialdehyde <=> (2S,4S)-4-Hydroxy-2,3,4,5-tetrahydrodipicolinate. L-Aspartate 4-semialdehyde + Pyruvate <=> (2S,4S)-4-Hydroxy-2,3,4,5-tetrahydrodipicolinate + H2O (R10147, EC 4.3.3.7). Catalysed by 4-hydroxy-tetrahydrodipicolinate synthase: dapA (PKHYL_02470).
  3-Oxopimeloyl-CoA <=> Glutaryl-CoA. 3-Oxopimeloyl-CoA + CoA <=> Glutaryl-CoA + Acetyl-CoA (R05586, EC 2.3.1.16). Catalysed by acetyl-CoA acyltransferase: fadA_2.
  Xanthine <=> Urate. Xanthine + NAD+ + H2O <=> Urate + NADH + H+ (R02103, EC 1.17.1.4). Catalysed by xanthine dehydrogenase YagR molybdenum-binding subunit: PKHYL_08340; xanthine dehydrogenase YagS FAD-binding subunit: PKHYL_08320; xanthine dehydrogenase small subunit: xdhA (PKHYL_23540); xanthine dehydrogenase large subunit: PKHYL_23530.
  5-Hydroxyisourate <=> 5-Hydroxy-2-oxo-4-ureido-2,5-dihydro-1H-imidazole-5-carboxylate. 5-Hydroxyisourate + H2O <=> 5-Hydroxy-2-oxo-4-ureido-2,5-dihydro-1H-imidazole-5-carboxylate (R06601, EC 3.5.2.17). Catalysed by 5-hydroxyisourate hydrolase: PKHYL_23420.
  5-Hydroxy-2-oxo-4-ureido-2,5-dihydro-1H-imidazole-5-carboxylate <=> (S)-Allantoin. 5-Hydroxy-2-oxo-4-ureido-2,5-dihydro-1H-imidazole-5-carboxylate <=> (S)-Allantoin + CO2 (R06604, EC 4.1.1.97). Catalysed by 2-oxo-4-hydroxy-4-carboxy-5-ureidoimidazoline decarboxylase: uao (PKHYL_23410).
  (S)-Allantoin <=> Allantoate. (S)-Allantoin + H2O <=> Allantoate (R02425, EC 3.5.2.5). Catalysed by allantoinase: PKHYL_23450.
  Allantoate <=> (S)-Ureidoglycolate + Urea. Allantoate + H2O <=> (S)-Ureidoglycolate + Urea (R02422, EC 3.5.3.4). Catalysed by allantoicase: PKHYL_23470.
  Urea <=> HCO3- + Ammonia. Urea + 2 H2O <=> HCO3- + 2 Ammonia (R13420, EC 3.5.1.5). Catalysed by urease subunit alpha: PKHYL_36660, PKHYL_36670; urease subunit gamma: ureA (PKHYL_36680).
  O-Succinyl-L-homoserine + Hydrogen sulfide <=> L-Homocysteine + Succinate (R01288, EC 2.5.1.-). Catalysed by O-succinylhomoserine sulfhydrylase: PKHYL_13740.
  D-Glucose 1-phosphate <=> UDP-glucose. UTP + D-Glucose 1-phosphate <=> Diphosphate + UDP-glucose (R00289, EC 2.7.7.9). Catalysed by UTP--glucose-1-phosphate uridylyltransferase: galU (PKHYL_01840).
  UDP-glucose <=> UDP-glucuronate. UDP-glucose + H2O + 2 NAD+ <=> UDP-glucuronate + 2 NADH + 2 H+ (R00286, EC 1.1.1.22). Catalysed by UDPglucose 6-dehydrogenase: PKHYL_01860, PKHYL_22580.
  Ethanol <=> Acetaldehyde. Ethanol + NAD+ <=> Acetaldehyde + NADH + H+ (R00754, EC 1.1.1.1). Catalysed by S-(hydroxymethyl)glutathione dehydrogenase / alcohol dehydrogenase: frmA; alcohol dehydrogenase, propanol-preferring: adhA (PKHYL_09730).
  D-Fructose 1-phosphate <=> Glycerone phosphate. D-Fructose 1-phosphate <=> Glycerone phosphate + D-Glyceraldehyde (R02568, EC 4.1.2.13). Catalysed by fructose-bisphosphate aldolase, class I: PKHYL_01420; fructose-bisphosphate aldolase, class II: fba.
  D-Glucose 1-phosphate <=> alpha-D-Glucose 6-phosphate (R00959, EC 5.4.2.2). Catalysed by phosphomannomutase / phosphoglucomutase: algC (PKHYL_31150).
  Pyridoxamine <=> Pyridoxal. Pyridoxamine + H2O + Oxygen <=> Pyridoxal + Ammonia + Hydrogen peroxide (R01710, EC 1.4.3.5). Catalysed by pyridoxamine 5'-phosphate oxidase: pdxH (PKHYL_16960).
  Pyridoxine <=> Pyridoxal. Pyridoxine + Oxygen <=> Pyridoxal + Hydrogen peroxide (R01711, EC 1.4.3.5). Catalysed by pyridoxamine 5'-phosphate oxidase: pdxH.
  O-Phospho-L-homoserine <=> L-Threonine. O-Phospho-L-homoserine + H2O <=> L-Threonine + Orthophosphate (R01466, EC 4.2.3.1). Catalysed by threonine synthase: PKHYL_41070.
  L-Homoserine <=> L-Aspartate 4-semialdehyde. L-Homoserine + NAD+ <=> L-Aspartate 4-semialdehyde + NADH + H+ (R01773, EC 1.1.1.3). Catalysed by homoserine dehydrogenase: hom (PKHYL_04490).
  L-Homoserine <=> L-Aspartate 4-semialdehyde. L-Homoserine + NADP+ <=> L-Aspartate 4-semialdehyde + NADPH + H+ (R01775, EC 1.1.1.3). Catalysed by homoserine dehydrogenase: hom.
  L-Homoserine <=> O-Succinyl-L-homoserine. Succinyl-CoA + L-Homoserine <=> CoA + O-Succinyl-L-homoserine (R01777, EC 2.3.1.46). Catalysed by homoserine O-acetyltransferase/O-succinyltransferase: metX (PKHYL_06660).
  N-Succinyl-LL-2,6-diaminoheptanedioate <=> LL-2,6-Diaminoheptanedioate. N-Succinyl-LL-2,6-diaminoheptanedioate + H2O <=> Succinate + LL-2,6-Diaminoheptanedioate (R02734, EC 3.5.1.18). Catalysed by succinyl-diaminopimelate desuccinylase: PKHYL_31440.
  LL-2,6-Diaminoheptanedioate <=> meso-2,6-Diaminoheptanedioate (R02735, EC 5.1.1.7). Catalysed by diaminopimelate epimerase: dapF (PKHYL_03600).
  meso-2,6-Diaminoheptanedioate <=> L-Lysine. meso-2,6-Diaminoheptanedioate <=> L-Lysine + CO2 (R00451, EC 4.1.1.20). Catalysed by diaminopimelate decarboxylase: lysA (PKHYL_03590).
  2-Carboxy-2,5-dihydro-5-oxofuran-2-acetate <=> 2-Oxo-2,3-dihydrofuran-5-acetate. 2-Carboxy-2,5-dihydro-5-oxofuran-2-acetate <=> 2-Oxo-2,3-dihydrofuran-5-acetate + CO2 (R03470, EC 4.1.1.44). Catalysed by 4-carboxymuconolactone decarboxylase: pcaC (PKHYL_13050).
  3-Hydroxy-3-(4-methylpent-3-en-1-yl)glutaryl-CoA <=> 7-Methyl-3-oxo-6-octenoyl-CoA. 3-Hydroxy-3-(4-methylpent-3-en-1-yl)glutaryl-CoA <=> 7-Methyl-3-oxo-6-octenoyl-CoA + Acetate (R08090, EC 4.1.3.4). Catalysed by hydroxymethylglutaryl-CoA lyase: hmgcL (PKHYL_05590).
  7-Methyl-3-oxo-6-octenoyl-CoA <=> 5-Methylhex-4-enoyl-CoA + Acetyl-CoA. 7-Methyl-3-oxo-6-octenoyl-CoA + CoA <=> 5-Methylhex-4-enoyl-CoA + Acetyl-CoA (R08091, EC 2.3.1.16). Catalysed by acetyl-CoA acyltransferase: fadA_2.
  5-Methyl-3-oxo-4-hexenoyl-CoA <=> 3-Methylcrotonyl-CoA. 5-Methyl-3-oxo-4-hexenoyl-CoA + CoA <=> 3-Methylcrotonyl-CoA + Acetyl-CoA (R08095, EC 2.3.1.16). Catalysed by acetyl-CoA acyltransferase: fadA_2.
  O-Phospho-L-serine <=> 3-Phosphonooxypyruvate. O-Phospho-L-serine + 2-Oxoglutarate <=> 3-Phosphonooxypyruvate + L-Glutamate (R04173, EC 2.6.1.52). Catalysed by phosphoserine aminotransferase: serC (PKHYL_18780).
  2,3,4,5-Tetrahydrodipicolinate <=> (2S,4S)-4-Hydroxy-2,3,4,5-tetrahydrodipicolinate. 2,3,4,5-Tetrahydrodipicolinate + NAD+ + H2O <=> (2S,4S)-4-Hydroxy-2,3,4,5-tetrahydrodipicolinate + NADH + H+ (R04198, EC 1.17.1.8). Catalysed by 4-hydroxy-tetrahydrodipicolinate reductase: PKHYL_00540, PKHYL_00550.
  2,3,4,5-Tetrahydrodipicolinate <=> (2S,4S)-4-Hydroxy-2,3,4,5-tetrahydrodipicolinate. 2,3,4,5-Tetrahydrodipicolinate + NADP+ + H2O <=> (2S,4S)-4-Hydroxy-2,3,4,5-tetrahydrodipicolinate + NADPH + H+ (R04199, EC 1.17.1.8). Catalysed by 4-hydroxy-tetrahydrodipicolinate reductase: PKHYL_00540, PKHYL_00550.
  2,3,4,5-Tetrahydrodipicolinate <=> N-Succinyl-2-L-amino-6-oxoheptanedioate. Succinyl-CoA + 2,3,4,5-Tetrahydrodipicolinate + H2O <=> CoA + N-Succinyl-2-L-amino-6-oxoheptanedioate (R04365, EC 2.3.1.117). Catalysed by 2,3,4,5-tetrahydropyridine-2,6-dicarboxylate N-succinyltransferase: dapD (PKHYL_12870).
  N-Succinyl-LL-2,6-diaminoheptanedioate <=> N-Succinyl-2-L-amino-6-oxoheptanedioate. N-Succinyl-LL-2,6-diaminoheptanedioate + 2-Oxoglutarate <=> N-Succinyl-2-L-amino-6-oxoheptanedioate + L-Glutamate (R04475, EC 2.6.1.17). Catalysed by acetylornithine/N-succinyldiaminopimelate aminotransferase: argD (PKHYL_19260); N-succinyldiaminopimelate aminotransferase: PKHYL_07040.
  Chloroacetaldehyde <=> Chloroacetic acid. Chloroacetaldehyde + NAD+ + H2O <=> Chloroacetic acid + NADH + H+ (R05286, EC 1.2.1.3). Catalysed by aldehyde dehydrogenase (NAD+): PKHYL_17100.
  Chloroacetic acid <=> Glycolate. Chloroacetic acid + H2O <=> Glycolate + Hydrochloric acid (R05287, EC 3.8.1.2). Catalysed by 2-haloacid dehalogenase: PKHYL_14170.
  trans-3-Chloro-2-propene-1-ol <=> trans-3-Chloroallyl aldehyde. trans-3-Chloro-2-propene-1-ol + NAD+ <=> trans-3-Chloroallyl aldehyde + NADH + H+ (R05233, EC 1.1.1.1). Catalysed by S-(hydroxymethyl)glutathione dehydrogenase / alcohol dehydrogenase: frmA; alcohol dehydrogenase, propanol-preferring: adhA.
  trans-3-Chloroallyl aldehyde <=> trans-3-Chloroacrylic acid. trans-3-Chloroallyl aldehyde + H2O <=> trans-3-Chloroacrylic acid + 2 H+ (R05237, EC 1.2.1.3). Catalysed by aldehyde dehydrogenase (NAD+): PKHYL_17100.
  cis-3-Chloro-2-propene-1-ol <=> cis-3-Chloroallyl aldehyde. cis-3-Chloro-2-propene-1-ol + NAD+ <=> cis-3-Chloroallyl aldehyde + NADH + H+ (R05234, EC 1.1.1.1). Catalysed by S-(hydroxymethyl)glutathione dehydrogenase / alcohol dehydrogenase: frmA; alcohol dehydrogenase, propanol-preferring: adhA.
  cis-3-Chloroallyl aldehyde <=> cis-3-Chloroacrylic acid. cis-3-Chloroallyl aldehyde + H2O <=> cis-3-Chloroacrylic acid + 2 H+ (R05238, EC 1.2.1.3). Catalysed by aldehyde dehydrogenase (NAD+): PKHYL_17100.
  Benzoylacetyl-CoA <=> Benzoyl-CoA. Benzoylacetyl-CoA + CoA <=> Benzoyl-CoA + Acetyl-CoA (R05506, EC 2.3.1.16). Catalysed by acetyl-CoA acyltransferase: fadA_2.
  1-Hydroxymethylnaphthalene <=> 1-Naphthaldehyde. 1-Hydroxymethylnaphthalene + NAD+ <=> 1-Naphthaldehyde + NADH + H+ (R06917, EC 1.1.1.1). Catalysed by S-(hydroxymethyl)glutathione dehydrogenase / alcohol dehydrogenase: frmA; alcohol dehydrogenase, propanol-preferring: adhA.
  (2-Naphthyl)methanol <=> 2-Naphthaldehyde. (2-Naphthyl)methanol + NAD+ <=> 2-Naphthaldehyde + NADH + H+ (R06927, EC 1.1.1.1). Catalysed by S-(hydroxymethyl)glutathione dehydrogenase / alcohol dehydrogenase: frmA; alcohol dehydrogenase, propanol-preferring: adhA.
  Thiobenzamide <=> Thiobenzamide S-oxide. Thiobenzamide + Oxygen + NADPH + H+ <=> Thiobenzamide S-oxide + NADP+ + H2O (R07836, EC 1.14.13.-). Catalysed by monooxygenase: PKHYL_37510.
  Thiobenzamide S-oxide <=> Thiobenzamide S,S-dioxide. Thiobenzamide S-oxide + NADPH + H+ + Oxygen <=> Thiobenzamide S,S-dioxide + NADP+ + H2O (R07837, EC 1.14.13.-). Catalysed by monooxygenase: PKHYL_37510.
  Trinitrotoluene <=> 4-Hydroxylamino-2,6-dinitrotoluene. Trinitrotoluene + 2 NADPH + 2 H+ <=> 4-Hydroxylamino-2,6-dinitrotoluene + 2 NADP+ + H2O (R08014, EC 1.-.-.-). Catalysed by N-ethylmaleimide reductase: PKHYL_03080, PKHYL_12950.
  Trinitrotoluene <=> 4-Hydroxylamino-2,6-dinitrotoluene. Trinitrotoluene + 2 NADH + 2 H+ <=> 4-Hydroxylamino-2,6-dinitrotoluene + 2 NAD+ + H2O (R08017, EC 1.-.-.-). Catalysed by N-ethylmaleimide reductase: PKHYL_03080, PKHYL_12950.
  Trinitrotoluene <=> 2-Hydroxylamino-4,6-dinitrotoluene. Trinitrotoluene + 2 NADH + 2 H+ <=> 2-Hydroxylamino-4,6-dinitrotoluene + 2 NAD+ + H2O (R08042, EC 1.-.-.-). Catalysed by N-ethylmaleimide reductase: PKHYL_03080, PKHYL_12950.
  (R)-Lactate <=> Methylglyoxal. (R)-Lactate <=> Methylglyoxal + H2O (R09796, EC 4.2.1.130). Catalysed by D-lactate dehydratase / protein deglycase: hchA (PKHYL_40360).
  3,24-Dioxocholest-4-en-26-oyl-CoA <=> 3-Oxochol-4-en-24-oyl-CoA. 3,24-Dioxocholest-4-en-26-oyl-CoA + CoA <=> 3-Oxochol-4-en-24-oyl-CoA + Propanoyl-CoA (R13467, EC 2.3.1.16). Catalysed by acetyl-CoA acyltransferase: fadA_2.
  3,22-Dioxochol-4-en-24-oyl-CoA <=> 3-Oxopregnene-20-carboxyl-CoA. 3,22-Dioxochol-4-en-24-oyl-CoA + CoA <=> 3-Oxopregnene-20-carboxyl-CoA + Acetyl-CoA (R13471, EC 2.3.1.16). Catalysed by acetyl-CoA acyltransferase: fadA_2.
  3-[(3aS,4S,5R,7aS)-5-Hydroxy-7a-methyl-1-oxooctahydro-1H-inden-4-yl]-3-oxopropanoyl-CoA <=> (3aS,4S,5R,7aS)-5-Hydroxy-7a-methyl-1-oxooctahydro-1H-indene-4-carboxyl-CoA + Acetyl-CoA. 3-[(3aS,4S,5R,7aS)-5-Hydroxy-7a-methyl-1-oxooctahydro-1H-inden-4-yl]-3-oxopropanoyl-CoA + CoA <=> (3aS,4S,5R,7aS)-5-Hydroxy-7a-methyl-1-oxooctahydro-1H-indene-4-carboxyl-CoA + Acetyl-CoA (R13479, EC 2.3.1.16). Catalysed by acetyl-CoA acyltransferase: fadA_2.
  9-Carboxy-6-methyl-3,7-dioxononanoyl-CoA <=> 7-Carboxy-4-methyl-5-oxoheptanoyl-CoA. 9-Carboxy-6-methyl-3,7-dioxononanoyl-CoA + CoA <=> 7-Carboxy-4-methyl-5-oxoheptanoyl-CoA + Acetyl-CoA (R13483, EC 2.3.1.16). Catalysed by acetyl-CoA acyltransferase: fadA_2.

Other genes on the map:
  PKHYL_27780: hypothetical protein [K04755]

Modules complete in this genome:
  Phosphate acetyltransferase-acetate kinase pathway, acetyl-CoA => acetate (M00579)
